One subsystem of Pseudomonas putida KT2440 (brsynth/rptools), a genome-scale metabolic model of Pseudomonas putida KT2440: 4 reactions and 5 genes.

reaction | equation | compartment | EC | gene rule | PMID
R30AD3FA2 | CoA + ATP + propanoate -> diphosphate + AMP + propanoyl-CoA | cytoplasm | 6.2.1.1, 6.2.1.17 | Q88KD9_PSEPK | -
R38D3B430 | (2R,3R)-2,3-dihydroxy-3-methylpentanoate -> H2O + (S)-3-methyl-2-oxopentanoate | cytoplasm | 4.2.1.9 | ILVD_PSEPK | -
R910B980C | 2-oxoglutarate + L-isoleucine <-> (S)-3-methyl-2-oxopentanoate + L-glutamate | cytoplasm | 2.6.1.42 | Q88H54_PSEPK | -
R66AD227F | H(+) + 2-oxobutanoate + pyruvate -> (S)-2-hydroxy-2-ethyl-3-oxobutanoate + CO2 | cytoplasm | 2.2.1.6 | Q88DY8_PSEPK and Q88DY9_PSEPK | -

Subsystem: metacyc:L-isoleucine biosynthesis IV